SRR9274647.asm1 (Gibbons-Lab/2021_microbiome_course_data): Nucleotide Salvage Pathway
Organism: an organism or community that the file does not name
82 reactions and 40 genes.
The model file names no subsystems; reactions are grouped by the subsystem or pathway that their identifiers have in BiGG, VMH, KEGG or MetaCyc, so a group may be only a fragment of its pathway.

1. Adenylate kinase (ADK1), EC 2.7.4.3
   AMP + ATP <=> 2 ADP  (cytosol)
   Genes: k141_12_187

2. Adentylate kinase (GTP) (ADK3), EC 2.7.4.10, 2.7.4.4
   AMP + GTP <=> ADP + GDP  (cytosol)
   Genes: k141_12_187 or k141_28_137

3. Adenylate cyclase (ADNCYC), EC 4.6.1.1
   ATP => CAMP + Diphosphate  (cytosol)
   Genes: k141_19_129

4. 3',5'-cyclic-nucleotide phosphodiesterase (PDE1), EC 3.1.4.17, 3.1.4.53
   CAMP + H2O => AMP + H+  (cytosol)

5. Adenosine kinase (ADNK1), EC 2.7.1.20, 2.7.1.74
   Adenosine + ATP => ADP + AMP + H+  (cytosol)
   Genes: k141_12_187

6. ADPribose diphosphatase (ADPRDP), EC 3.6.1.13
   ADPribose + H2O => AMP + 2 H+ + Alpha-D-Ribose 5-phosphate  (cytosol)
   Genes: k141_20_29

7. Adenine phosphoribosyltransferase (ADPT), EC 2.4.2.7, 2.4.2.8
   Adenine + 5-Phospho-alpha-D-ribose 1-diphosphate => AMP + Diphosphate  (cytosol)
   Genes: k141_20_220 or k141_28_287

8. Ap4A synthetase (AP4AS), EC 2.7.7
   2 ATP + H+ => P1,P4-Bis(5'-adenosyl) tetraphosphate + Diphosphate  (cytosol)
   Genes: k141_12_221

9. Ap4A hydrolase (AP4AH), EC 3.6.1.41
   P1,P4-Bis(5'-adenosyl) tetraphosphate + H2O => 2 ADP + 2 H+  (cytosol)

10. ATP amine hydrolysis (spontaneous) (ATPHs), EC 3.5.4.17, 3.5.4.18
   ATP + H2O + H+ => ITP + Ammonium  (cytosol)
   Genes: none (spontaneous)

11. Adentylate kinase (ITP) (ADK4)
   AMP + ITP <=> ADP + IDP  (cytosol)
   Genes: k141_12_187

12. Nucleoside triphosphate pyrophosphorylase (itp) (NTPP9), EC 3.6.1.-, 3.6.1.8, 3.6.1.9
   H2O + ITP => H+ + IMP + Diphosphate  (cytosol)
   Genes: k141_12_76

13. Cytidylate kinase (CMP) (CYTK1), EC 2.7.4.14, 2.7.4.25
   ATP + CMP <=> ADP + CDP  (cytosol)
   Genes: k141_23_4

14. Nucleoside-diphosphate kinase (ATP:CDP) (NDPK3), EC 2.7.4.6
   ATP + CDP <=> ADP + CTP  (cytosol)
   Genes: k141_12_187

15. Nucleoside-triphosphatase (CTP) (NTP5), EC 3.6.1.15, 3.6.1.5
   CTP + H2O => CDP + H+ + Phosphate  (cytosol)
   Genes: k141_12_75

16. Pyruvate kinase(4) (PYK4), EC 2.7.1.40
   CDP + H+ + Phosphoenolpyruvate => CTP + Pyruvate  (cytosol)
   Genes: k141_20_25

17. Nucleoside triphosphate pyrophosphorylase (ctp) (NTPP4), EC 3.6.1.65, 3.6.1.8, 3.6.1.9
   CTP + H2O => CMP + H+ + Diphosphate  (cytosol)
   Genes: k141_3_8

18. Ribonucleoside triphosphate reductase  CTP (RNTR3), EC 1.17.4.2
   CTP + Reduced thioredoxin => DCTP + H2O + Oxidized thioredoxin  (cytosol)
   Genes: k141_3_20 or k141_6_11 or (k141_3_20 and k141_3_21)

19. DCTP deaminase (DCTPD), EC 3.5.4.13
   DCTP + H2O + H+ => DUTP + Ammonium  (cytosol)
   Genes: k141_22_12

20. DUTP diphosphatase (DUTPDP), EC 3.6.1.-, 3.6.1.23, 3.6.1.9
   DUTP + H2O => DUMP + H+ + Diphosphate  (cytosol)
   Genes: k141_12_76 or k141_19_181 or k141_19_95

21. 5'-nucleotidase (dUMP) (NTD1), EC 3.1.3.5, 3.1.3.89
   DUMP + H2O => Deoxyuridine + Phosphate  (cytosol)
   Genes: k141_28_132

22. Thymidylate synthase (TMDS), EC 2.1.1.45
   DUMP + 5,10-Methylenetetrahydrofolate => 7,8-Dihydrofolate + DTMP  (cytosol)
   Genes: k141_28_307

23. DTMP kinase (DTMPK), EC 2.7.4.12, 2.7.4.13, 2.7.4.9
   ATP + DTMP <=> ADP + DTDP  (cytosol)
   Genes: k141_12_12

24. Nucleoside-diphosphate kinase (ATP:dTDP) (NDPK4), EC 2.7.4.6
   ATP + DTDP <=> ADP + DTTP  (cytosol)
   Genes: k141_12_187

25. Nucleoside triphosphate pyrophosphorylase (dttp) (NTPP7), EC 3.6.1.19, 3.6.1.9
   DTTP + H2O => DTMP + H+ + Diphosphate  (cytosol)
   Genes: k141_19_181

26. 5'-nucleotidase (dTMP) (NTD5), EC 3.1.3.35, 3.1.3.5, 3.1.3.89
   DTMP + H2O => Phosphate + Thymidine  (cytosol)
   Genes: k141_28_132

27. Thymidine kinase (ATP:thymidine) (TMDK1), EC 2.7.1.145, 2.7.1.21
   ATP + Thymidine => ADP + DTMP + H+  (cytosol)
   Genes: k141_12_12

28. Thymidine phosphorylase (TMDPP), EC 2.4.2.2, 2.4.2.4
   Phosphate + Thymidine <=> 2-Deoxy-D-ribose 1-phosphate + Thymine  (cytosol)

29. Purine-nucleoside phosphorylase (Deoxyinosine) (PUNP6), EC 2.4.2.1, 2.4.2.4
   Deoxyinosine + Phosphate <=> 2-Deoxy-D-ribose 1-phosphate + Hypoxanthine  (cytosol)

30. Hypoxanthine phosphoribosyltransferase (Hypoxanthine) (HXPRT), EC 2.4.2.8
   Hypoxanthine + 5-Phospho-alpha-D-ribose 1-diphosphate => IMP + Diphosphate  (cytosol)
   Genes: k141_28_287

31. RE2954 (PYK6)
   DTDP + H+ + Phosphoenolpyruvate => DTTP + Pyruvate  (cytosol)
   Genes: k141_20_25

32. Uridylate kinase (dUMP) (URIDK2r), EC 2.7.4.13, 2.7.4.4, 2.7.4.9
   ATP + DUMP <=> ADP + DUDP  (cytosol)
   Genes: k141_12_12 or k141_20_196 or k141_23_4

33. Nucleoside-diphosphate kinase (ATP:dUDP) (NDPK6), EC 2.7.4.6
   ATP + DUDP <=> ADP + DUTP  (cytosol)
   Genes: k141_12_187

34. Nucleoside-diphosphate kinase (ATP:dCDP) (NDPK7), EC 2.7.4.6
   ATP + DCDP <=> ADP + DCTP  (cytosol)
   Genes: k141_12_187

35. Nucleoside triphosphate pyrophosphorylase (dctp) (NTPP3), EC 3.6.1.12, 3.6.1.65, 3.6.1.9
   DCTP + H2O => DCMP + H+ + Diphosphate  (cytosol)
   Genes: k141_19_181 or k141_3_8

36. Cytidylate kinase (dCMP) (CYTK2), EC 2.7.4.13, 2.7.4.14, 2.7.4.25
   ATP + DCMP <=> ADP + DCDP  (cytosol)
   Genes: k141_23_4

37. Ribonucleoside-triphosphate reductase (CTP) (flavodoxin) (RNTR3c)
   CTP + Flavodoxin (reduced) - obsolete => DCTP + Flavodoxin (oxidized) - obsolete + H2O  (cytosol)
   Genes: k141_3_20 or (k141_3_20 and k141_3_21)

38. Ribonucleoside-diphosphate reductase (CDP) (RNDR3), EC 1.17.4.1
   CDP + Reduced thioredoxin => DCDP + H2O + Oxidized thioredoxin  (cytosol)
   Genes: k141_6_11

39. Deoxyadenylate kinase (DADK), EC 2.7.4.11, 2.7.4.13, 2.7.4.3
   ATP + DAMP <=> ADP + DADP  (cytosol)
   Genes: k141_12_187

40. Nucleoside-diphosphate kinase (ATP:dADP) (NDPK8), EC 2.7.4.6
   ATP + DADP <=> ADP + DATP  (cytosol)
   Genes: k141_12_187

41. DATP amine hydrolysis (spontaneous) (DATPHs)
   DATP + H2O + H+ => DITP(4-) + Ammonium  (cytosol)
   Genes: none (spontaneous)

42. Nucleoside triphosphate pyrophosphorylase (ditp) (NTPP10), EC 3.6.1.-, 3.6.1.66
   DITP(4-) + H2O => DIMP C10H12N4O7P + H+ + Diphosphate  (cytosol)
   Genes: k141_12_76

43. 5'-nucleotidase (dIMP) (NTD12)
   DIMP C10H12N4O7P + H2O => Deoxyinosine + Phosphate  (cytosol)

44. Diguanylate cyclase (DGUNC)
   2 GTP => Cyclic diguanosine monophosphate + 2 Diphosphate  (cytosol)
   Genes: k141_12_123 or k141_17_15 or k141_28_293 or k141_28_81 or k141_28_89

45. Dihydrouracil dehydrogenase (NAD) (DURADx), EC 1.3.1.1
   5,6-dihydrouracil + NAD+ <=> H+ + NADH + Uracil  (cytosol)
   Genes: k141_5_100

46. Uracil phosphoribosyltransferase (UPPRT), EC 2.4.2.9
   5-Phospho-alpha-D-ribose 1-diphosphate + Uracil => Diphosphate + UMP  (cytosol)
   Genes: k141_5_24

47. 5'-nucleotidase (UMP) (NTD2), EC 3.1.3.5
   H2O + UMP => Phosphate + Uridine  (cytosol)
   Genes: k141_28_132

48. UMP kinase (UMPK), EC 2.7.4.14, 2.7.4.22, 2.7.4.4
   ATP + UMP <=> ADP + UDP  (cytosol)
   Genes: k141_20_196 or k141_23_4 or (k141_20_196 and k141_23_4)

49. GTP diphosphohydrolase (GTPH1), EC 3.6.1.5
   GTP + 2 H2O => GMP + 2 H+ + 2 Phosphate  (cytosol)
   Genes: k141_19_94

50. Guanylate kinase (GMP:ATP) (GK1), EC 2.7.4.8
   ATP + GMP <=> ADP + GDP  (cytosol)
   Genes: k141_28_137

51. GTP amine hydrolysis (spontaneous) (GTPHs)
   GTP + H2O + H+ => Ammonium + XTP  (cytosol)
   Genes: none (spontaneous)

52. Nucleoside triphosphate pyrophosphorylase (xtp) (NTPP11), EC 3.6.1.-, 3.6.1.66
   H2O + XTP => H+ + Diphosphate + Xanthosine 5'-phosphate  (cytosol)
   Genes: k141_12_76

53. Guanylate cyclase (GUACYC), EC 4.6.1.1, 4.6.1.2
   GTP => 3',5'-Cyclic GMP + Diphosphate  (cytosol)
   Genes: k141_17_15 or k141_28_293 or k141_28_89

54. 3',5'-cyclic-nucleotide phosphodiesterase (PDE4), EC 3.1.4.17, 3.1.4.35
   3',5'-Cyclic GMP + H2O => GMP + H+  (cytosol)
   Genes: k141_17_15 or k141_28_293

55. Guanine deaminase (GUAD), EC 3.5.4.3
   Guanine + H2O + H+ => Ammonium + Xanthine  (cytosol)
   Genes: k141_22_9

56. Xanthine phosphoribosyltransferase (XPPT), EC 2.4.2.22, 2.4.2.8
   5-Phospho-alpha-D-ribose 1-diphosphate + Xanthine => Diphosphate + Xanthosine 5'-phosphate  (cytosol)
   Genes: k141_20_100 or k141_28_287

57. Guanine phosphoribosyltransferase (GUAPRT), EC 2.4.2.22, 2.4.2.7, 2.4.2.8
   Guanine + 5-Phospho-alpha-D-ribose 1-diphosphate => GMP + Diphosphate  (cytosol)
   Genes: k141_20_220 or k141_28_287

58. Inosine hydrolase (INSH), EC 3.2.2.1, 3.2.2.2, 3.2.2.8
   H2O + Inosine => Hypoxanthine + D-Ribose  (cytosol)
   Genes: k141_17_93 or k141_19_266

59. Linear diguanylate phosphodiesterase (LDGUNPD)
   5-Phosphoguanylyl(3->5)guanosine + H2O => 2 GMP + H+  (cytosol)
   Genes: k141_17_15

60. Nucleoside-diphosphate kinase (ATP:GDP) (NDPK1), EC 2.7.4.6
   ATP + GDP <=> ADP + GTP  (cytosol)
   Genes: k141_12_187

61. Nucleoside-diphosphate kinase (ATP:UDP) (NDPK2), EC 2.7.4.6
   ATP + UDP <=> ADP + UTP  (cytosol)
   Genes: k141_12_187

62. Nucleoside triphosphate pyrophosphorylase (utp) (NTPP8), EC 3.6.1.8, 3.6.1.9
   H2O + UTP => H+ + Diphosphate + UMP  (cytosol)
   Genes: k141_12_76

63. Ribonucleoside triphosphate reductase  UTP (RNTR4), EC 1.17.4.2
   Reduced thioredoxin + UTP => DUTP + H2O + Oxidized thioredoxin  (cytosol)
   Genes: k141_3_20 or k141_6_11 or (k141_3_20 and k141_3_21)

64. Ribonucleoside-triphosphate reductase (UTP) (flavodoxin) (RNTR4c)
   Flavodoxin (reduced) - obsolete + UTP => DUTP + Flavodoxin (oxidized) - obsolete + H2O  (cytosol)
   Genes: k141_3_20 or (k141_3_20 and k141_3_21)

65. Nicotinate-nucleotide adenylyltransferase (NNATr), EC 2.7.7.1, 2.7.7.18
   ATP + H+ + Nicotinate D-ribonucleotide <=> Deamino-NAD+ + Diphosphate  (cytosol)
   Genes: k141_24_3

66. Nucleoside-triphosphatase (GTP) (NTP3), EC 3.6.1.15, 3.6.1.5, 3.6.5.1, 3.6.5.2, 3.6.5.3, 3.6.5.4, 3.6.5.5, 3.6.5.6
   GTP + H2O => GDP + H+ + Phosphate  (cytosol)
   Genes: k141_12_199 or k141_19_208 or k141_28_144 or (k141_28_143 and k141_28_144)

67. Nucleoside triphosphate pyrophosphorylase (gtp) (NTPP2), EC 3.6.1.-, 3.6.1.8, 3.6.1.9
   GTP + H2O => GMP + H+ + Diphosphate  (cytosol)
   Genes: k141_12_76 or k141_3_8

68. Nucleoside triphosphate tripolyhydrolase (NTPTP2)
   GTP + H2O => Guanosine + Inorganic triphosphate  (cytosol)
   Genes: k141_28_181

69. Pyruvate kinase(2) (PYK2), EC 2.7.1.40
   H+ + Phosphoenolpyruvate + UDP => Pyruvate + UTP  (cytosol)
   Genes: k141_20_25

70. Pyruvate kinase(3) (PYK3), EC 2.7.1.40
   GDP + H+ + Phosphoenolpyruvate => GTP + Pyruvate  (cytosol)
   Genes: k141_20_25

71. Ribonucleoside-diphosphate reductase (ADP) (RNDR1), EC 1.17.4.1
   ADP + Reduced thioredoxin => DADP + H2O + Oxidized thioredoxin  (cytosol)
   Genes: k141_6_11

72. Ribonucleoside-diphosphate reductase (GDP) (RNDR2), EC 1.17.4.1
   GDP + Reduced thioredoxin => DGDP + H2O + Oxidized thioredoxin  (cytosol)
   Genes: k141_6_11

73. Deoxyguanylate kinase (dGMP:ATP) (DGK1), EC 2.7.4.12, 2.7.4.13, 2.7.4.8
   ATP + DGMP <=> ADP + DGDP  (cytosol)
   Genes: k141_28_137

74. Nucleoside-diphosphate kinase (ATP:dGDP) (NDPK5), EC 2.7.4.6
   ATP + DGDP <=> ADP + DGTP  (cytosol)
   Genes: k141_12_187

75. Nucleoside triphosphate pyrophosphorylase (dgtp) (NTPP1), EC 3.6.1.-, 3.6.1.19, 3.6.1.9
   DGTP + H2O => DGMP + H+ + Diphosphate  (cytosol)
   Genes: k141_12_76 or k141_3_8

76. Nucleoside triphosphate tripolyhydrolase (NTPTP1), EC 3.1.5.1
   DGTP + H2O => Deoxyguanosine + Inorganic triphosphate  (cytosol)
   Genes: k141_28_181

77. Ribonucleoside-diphosphate reductase (UDP) (RNDR4), EC 1.17.4.1
   Reduced thioredoxin + UDP => DUDP + H2O + Oxidized thioredoxin  (cytosol)
   Genes: k141_6_11

78. Ribonucleoside triphosphate reductase  ATP (RNTR1), EC 1.17.4.2
   ATP + Reduced thioredoxin => DATP + H2O + Oxidized thioredoxin  (cytosol)
   Genes: k141_3_20 or k141_6_11 or (k141_3_20 and k141_3_21)

79. Ribonucleoside-triphosphate reductase (ATP) (flavodoxin) (RNTR1c)
   ATP + Flavodoxin (reduced) - obsolete => DATP + Flavodoxin (oxidized) - obsolete + H2O  (cytosol)
   Genes: k141_3_20 or (k141_3_20 and k141_3_21)

80. Ribonucleoside triphosphate reductase  GTP (RNTR2), EC 1.17.4.2
   GTP + Reduced thioredoxin => DGTP + H2O + Oxidized thioredoxin  (cytosol)
   Genes: k141_3_20 or k141_6_11 or (k141_3_20 and k141_3_21)

81. Ribonucleoside-triphosphate reductase (GTP) (flavodoxin) (RNTR2c)
   Flavodoxin (reduced) - obsolete + GTP => DGTP + Flavodoxin (oxidized) - obsolete + H2O  (cytosol)
   Genes: k141_3_20 or (k141_3_20 and k141_3_21)

82. Xanthosine hydrolase (XTSNH), EC 3.2.2.1
   H2O + Xanthosine => D-Ribose + Xanthine  (cytosol)
   Genes: k141_19_266

Genes: k141_12_187, k141_28_137, k141_19_129, k141_20_29, k141_20_220, k141_28_287, k141_12_221, k141_23_4, k141_22_12, k141_12_123, k141_17_15, k141_28_293, k141_28_81, k141_28_89, k141_12_12, k141_5_100, k141_12_76, k141_19_181, k141_19_95, k141_19_94, k141_22_9, k141_17_93, k141_19_266, k141_24_3, k141_28_132, k141_12_199, k141_19_208, k141_28_144, k141_28_143, k141_12_75, k141_3_8, k141_28_181, k141_20_25, k141_6_11, k141_3_20, k141_3_21, k141_28_307, k141_20_196, k141_5_24, k141_20_100